B_wexlerae (DriesClose/Validation-PaRMMoSaHN): mycolyl-arabinogalactan-peptidoglycan complex biosynthesis
Organism: an organism or community that the file does not name
4 reactions and 4 genes.

reaction | equation | compartment | EC | gene rule | PMID
UDPglucose 4-epimerase | UDP-glucose <-> UDP-galactose | cytosol | 5.1.3.2 | KMAKEL_04515 | -
UDP-D-galactopyranose furanomutase | UDP-galactose <-> UDP-D-galacto-1,4-furanose | cytosol | 5.4.99.9 | KMAKEL_01480 or KMAKEL_12490 or KMAKEL_21460 | -
UDP-N-acetyl-D-glucosamine 4-epimerase | UDP-N-acetylglucosamine <-> UDP-N-acetyl-D-galactosamine | cytosol | 5.1.3.7 | KMAKEL_04515 | -
dTDPglucose 4-epimerase | dTDPglucose <-> dTDP-galactose | cytosol | 5.1.3.2 | KMAKEL_04515 | -